One subsystem of Cytophaga_hutchinsonii_ATCC_33406_SEED_model (yw595/SEED), a genome-scale metabolic model of Cytophaga hutchinsonii ATCC 33406: 4 reactions and 4 genes.

1. 6-Carboxyhexanoyl-CoA:L-alanine C-carboxyhexanoyltransferase, EC 2.3.1.47
   L-Alanine + H+ + Pimeloyl-CoA -> CoA + CO2 + 8-Amino-7-oxononanoate  (cytosol)
   Genes: peg.2843

2. S-Adenosyl-L-methionine:8-amino-7-oxononanoate aminotransferase, EC 2.6.1.62
   S-Adenosyl-L-methionine + 8-Amino-7-oxononanoate <-> 7-8-Diaminononanoate + S-Adenosyl-4-methylthio-2-oxobutanoate  (cytosol)
   Genes: peg.2841

3. 7,8-Diaminononanoate:carbon-dioxide cyclo-ligase, EC 6.3.3.3
   ATP + CO2 + 7-8-Diaminononanoate -> ADP + Phosphate + 3 H+ + Dethiobiotin  (cytosol)
   Genes: peg.2842

4. Biotin:CoA ligase (AMP-forming), EC 6.2.1.11
   PPi + Biotinyl-5-AMP -> ATP + H+ + BIOT  (cytosol)
   Genes: peg.582

Genes: peg.2842, peg.2841, peg.2843, peg.582

Subsystem: Biotin biosynthesis